Klebsiella_oxytoca_Metacyc (JunGeng/Microbiota-D3): methylgallate degradation
Organism: Klebsiella oxytoca
3 reactions and 4 genes.

1. 4-oxalomesaconate tautomerase (RXN-9983), EC 5.3.2.8
   (1E)-4-oxobut-1-ene-1,2,4-tricarboxylate <=> (1E,3E)-4-hydroxybuta-1,3-diene-1,2,4-tricarboxylate  (system)
   Genes: WP_032749701.1 or WP_047724542.1

2. 4-oxalocitramalate aldolase;4-carboxy-4-hydroxy-2-oxoadipate aldolase (RXN-2464), EC 4.1.3.17
   2-hydroxy-4-oxobutane-1,2,4-tricarboxylate <=> oxaloacetate + pyruvate  (system)
   Genes: WP_047722841.1

3. oxaloacetate beta-decarboxylase;oxaloacetate decarboxylase (OXALODECARB-RXN), EC 4.1.1.112
   oxaloacetate + H+ => CO2 + pyruvate  (system)
   Genes: WP_047723547.1

Genes: WP_032749701.1, WP_047724542.1, WP_047722841.1, WP_047723547.1